Biosynthesis of secondary metabolites - Nocardioides sp. JS614 (part 1 of 3)
KEGG pathway nca01110
Organism: Nocardioides sp. JS614 (Prokaryotes > Bacteria > Actinomycetota > Nocardioides)
Projected from a reference pathway through KEGG orthologs, so not all of it need apply to this organism.
Class: Pathway map

Valine/isoleucine biosynthesis, pyruvate => valine / 2-oxobutanoate => isoleucine (module M00019, complete in this genome)
1. Pyruvate <=> (S)-2-Acetolactate. (S)-2-Acetolactate + CO2 <=> 2 Pyruvate (R00226, EC 2.2.1.6). Catalysed by acetolactate synthase I/II/III large subunit: Noca_0036, Noca_3306, Noca_3392; acetolactate synthase I/III small subunit: Noca_3391.
2. (S)-2-Acetolactate <=> 3-Hydroxy-3-methyl-2-oxobutanoic acid (R05071, EC 1.1.1.86). Catalysed by ketol-acid reductoisomerase: Noca_2140, Noca_3390.
3. 3-Hydroxy-3-methyl-2-oxobutanoic acid <=> (R)-2,3-Dihydroxy-3-methylbutanoate. (R)-2,3-Dihydroxy-3-methylbutanoate + NADP+ <=> 3-Hydroxy-3-methyl-2-oxobutanoic acid + NADPH + H+ (R04440, EC 1.1.1.86). Catalysed by ketol-acid reductoisomerase: Noca_2140, Noca_3390.
Alternative to steps 2-3: (S)-2-Acetolactate => (R)-2,3-Dihydroxy-3-methylbutanoate. (R)-2,3-Dihydroxy-3-methylbutanoate + NADP+ <=> (S)-2-Acetolactate + NADPH + H+ (R04439, EC 1.1.1.86). Catalysed by ketol-acid reductoisomerase: Noca_2140, Noca_3390.
4. (R)-2,3-Dihydroxy-3-methylbutanoate <=> 3-Methyl-2-oxobutanoic acid. (R)-2,3-Dihydroxy-3-methylbutanoate <=> 3-Methyl-2-oxobutanoic acid + H2O (R04441, EC 4.2.1.9). Catalysed by dihydroxy-acid dehydratase: Noca_3419.
5. 3-Methyl-2-oxobutanoic acid <=> L-Valine. L-Valine + 2-Oxoglutarate <=> 3-Methyl-2-oxobutanoic acid + L-Glutamate (R01214, EC 2.6.1.42). Catalysed by branched-chain amino acid aminotransferase: Noca_2367, Noca_3367.
6. New starting compound: 2-Oxobutanoate <=> (S)-2-Aceto-2-hydroxybutanoate. Pyruvate + 2-Oxobutanoate <=> (S)-2-Aceto-2-hydroxybutanoate + CO2 (R08648, EC 2.2.1.6). Catalysed by acetolactate synthase I/II/III large subunit: Noca_0036, Noca_3306, Noca_3392; acetolactate synthase I/III small subunit: Noca_3391.
7. (S)-2-Aceto-2-hydroxybutanoate <=> (R)-3-Hydroxy-3-methyl-2-oxopentanoate (R05069, EC 1.1.1.86). Catalysed by ketol-acid reductoisomerase: Noca_2140, Noca_3390.
8. (R)-3-Hydroxy-3-methyl-2-oxopentanoate <=> (R)-2,3-Dihydroxy-3-methylpentanoate. (R)-2,3-Dihydroxy-3-methylpentanoate + NADP+ <=> (R)-3-Hydroxy-3-methyl-2-oxopentanoate + NADPH + H+ (R05068, EC 1.1.1.86). Catalysed by ketol-acid reductoisomerase: Noca_2140, Noca_3390.
9. (R)-2,3-Dihydroxy-3-methylpentanoate <=> (S)-3-Methyl-2-oxopentanoic acid. (R)-2,3-Dihydroxy-3-methylpentanoate <=> (S)-3-Methyl-2-oxopentanoic acid + H2O (R05070, EC 4.2.1.9). Catalysed by dihydroxy-acid dehydratase: Noca_3419.
10. (S)-3-Methyl-2-oxopentanoic acid <=> L-Isoleucine. L-Isoleucine + 2-Oxoglutarate <=> (S)-3-Methyl-2-oxopentanoic acid + L-Glutamate (R02199, EC 2.6.1.42). Catalysed by branched-chain amino acid aminotransferase: Noca_2367, Noca_3367.

Histidine biosynthesis, PRPP => histidine (module M00026, complete in this genome)
1. 5-Phospho-alpha-D-ribose 1-diphosphate <=> 1-(5-Phospho-D-ribosyl)-ATP. 1-(5-Phospho-D-ribosyl)-ATP + Diphosphate <=> ATP + 5-Phospho-alpha-D-ribose 1-diphosphate (R01071, EC 2.4.2.17). Catalysed by ATP phosphoribosyltransferase: Noca_2452.
2. 1-(5-Phospho-D-ribosyl)-ATP <=> Phosphoribosyl-AMP. 1-(5-Phospho-D-ribosyl)-ATP + H2O <=> Phosphoribosyl-AMP + Diphosphate (R04035, EC 3.6.1.31). Catalysed by phosphoribosyl-ATP pyrophosphohydrolase: Noca_2451.
3. Phosphoribosyl-AMP <=> 5-(5-Phospho-D-ribosylaminoformimino)-1-(5-phosphoribosyl)-imidazole-4-carboxamide. Phosphoribosyl-AMP + H2O <=> 5-(5-Phospho-D-ribosylaminoformimino)-1-(5-phosphoribosyl)-imidazole-4-carboxamide (R04037, EC 3.5.4.19). Catalysed by phosphoribosyl-AMP cyclohydrolase: Noca_3032.
4. 5-(5-Phospho-D-ribosylaminoformimino)-1-(5-phosphoribosyl)-imidazole-4-carboxamide <=> N-(5'-Phospho-D-1'-ribulosylformimino)-5-amino-1-(5''-phospho-D-ribosyl)-4-imidazolecarboxamide (R04640, EC 5.3.1.16). Catalysed by phosphoribosyl isomerase A: Noca_3040.
5. N-(5'-Phospho-D-1'-ribulosylformimino)-5-amino-1-(5''-phospho-D-ribosyl)-4-imidazolecarboxamide <=> D-erythro-1-(Imidazol-4-yl)glycerol 3-phosphate. N-(5'-Phospho-D-1'-ribulosylformimino)-5-amino-1-(5''-phospho-D-ribosyl)-4-imidazolecarboxamide + L-Glutamine <=> D-erythro-1-(Imidazol-4-yl)glycerol 3-phosphate + 1-(5'-Phosphoribosyl)-5-amino-4-imidazolecarboxamide + L-Glutamate (R04558, EC 4.3.2.10). Catalysed by imidazole glycerol-phosphate synthase subunit HisF: Noca_3039; imidazole glycerol-phosphate synthase subunit HisH: Noca_3042.
6. D-erythro-1-(Imidazol-4-yl)glycerol 3-phosphate <=> 3-(Imidazol-4-yl)-2-oxopropyl phosphate. D-erythro-1-(Imidazol-4-yl)glycerol 3-phosphate <=> 3-(Imidazol-4-yl)-2-oxopropyl phosphate + H2O (R03457, EC 4.2.1.19). Catalysed by imidazoleglycerol-phosphate dehydratase: Noca_3043.
7. 3-(Imidazol-4-yl)-2-oxopropyl phosphate <=> L-Histidinol phosphate. L-Histidinol phosphate + 2-Oxoglutarate <=> 3-(Imidazol-4-yl)-2-oxopropyl phosphate + L-Glutamate (R03243, EC 2.6.1.9). Catalysed by histidinol-phosphate aminotransferase: Noca_3044, Noca_4514.
8. L-Histidinol phosphate <=> L-Histidinol. L-Histidinol phosphate + H2O <=> L-Histidinol + Orthophosphate (R03013, EC 3.1.3.15). Catalysed by histidinol-phosphatase: Noca_1697.
9. L-Histidinol <=> L-Histidinal. L-Histidinol + NAD+ <=> L-Histidinal + NADH + H+ (R03012, EC 1.1.1.23). Catalysed by histidinol dehydrogenase: Noca_3045.
10. L-Histidinal <=> L-Histidine. L-Histidinal + H2O + NAD+ <=> L-Histidine + NADH + H+ (R01163, EC 1.1.1.23). Catalysed by histidinol dehydrogenase: Noca_3045.

Siroheme biosynthesis, glutamyl-tRNA => siroheme (module M00846, complete in this genome)
1. L-Glutamyl-tRNA(Glu) <=> (S)-4-Amino-5-oxopentanoate. L-Glutamyl-tRNA(Glu) + NADPH + H+ <=> (S)-4-Amino-5-oxopentanoate + tRNA(Glu) + NADP+ (R04109, EC 1.2.1.70). Catalysed by glutamyl-tRNA reductase: Noca_0494, Noca_1962.
2. (S)-4-Amino-5-oxopentanoate <=> 5-Aminolevulinate. 5-Aminolevulinate <=> (S)-4-Amino-5-oxopentanoate (R02272, EC 5.4.3.8). Catalysed by glutamate-1-semialdehyde 2,1-aminomutase: Noca_0499, Noca_3921.
3. 5-Aminolevulinate <=> Porphobilinogen. 2 5-Aminolevulinate <=> Porphobilinogen + 2 H2O (R00036, EC 4.2.1.24). Catalysed by porphobilinogen synthase: Noca_0497.
4. Porphobilinogen <=> Hydroxymethylbilane. 4 Porphobilinogen + H2O <=> Hydroxymethylbilane + 4 Ammonia (R00084, EC 2.5.1.61). Catalysed by hydroxymethylbilane synthase: Noca_0495.
5. Hydroxymethylbilane <=> Uroporphyrinogen III. Hydroxymethylbilane <=> Uroporphyrinogen III + H2O (R03165, EC 4.2.1.75). Catalysed by uroporphyrinogen-III synthase: Noca_0354; uroporphyrinogen III methyltransferase / synthase: Noca_0496.
6. Uroporphyrinogen III <=> Precorrin 2. 2 S-Adenosyl-L-methionine + Uroporphyrinogen III <=> 2 S-Adenosyl-L-homocysteine + Precorrin 2 (R03194, EC 2.1.1.107). Catalysed by uroporphyrin-III C-methyltransferase / precorrin-2 dehydrogenase / sirohydrochlorin ferrochelatase: Noca_2600; uroporphyrinogen III methyltransferase / synthase: Noca_0496.
7. Precorrin 2 <=> Sirohydrochlorin. Precorrin 2 + NAD+ <=> Sirohydrochlorin + NADH + H+ (R03947, EC 1.3.1.76). Catalysed by uroporphyrin-III C-methyltransferase / precorrin-2 dehydrogenase / sirohydrochlorin ferrochelatase: Noca_2600.
8. Sirohydrochlorin <=> Siroheme. Siroheme + 2 H+ <=> Fe2+ + Sirohydrochlorin (R02864, EC 4.99.1.4). Catalysed by uroporphyrin-III C-methyltransferase / precorrin-2 dehydrogenase / sirohydrochlorin ferrochelatase: Noca_2600.

Threonine biosynthesis, aspartate => homoserine => threonine (module M00018, complete in this genome)
1. L-Aspartate <=> 4-Phospho-L-aspartate. ATP + L-Aspartate <=> ADP + 4-Phospho-L-aspartate (R00480, EC 2.7.2.4). Catalysed by aspartate kinase: Noca_0321.
2. 4-Phospho-L-aspartate <=> L-Aspartate 4-semialdehyde. L-Aspartate 4-semialdehyde + Orthophosphate + NADP+ <=> 4-Phospho-L-aspartate + NADPH + H+ (R02291, EC 1.2.1.11). Catalysed by aspartate-semialdehyde dehydrogenase: Noca_0322.
3. L-Aspartate 4-semialdehyde <=> L-Homoserine. L-Homoserine + NAD+ <=> L-Aspartate 4-semialdehyde + NADH + H+ (R01773, EC 1.1.1.3). Catalysed by homoserine dehydrogenase: Noca_1744. Alternatively: L-Homoserine + NADP+ <=> L-Aspartate 4-semialdehyde + NADPH + H+ (R01775, EC 1.1.1.3). Catalysed by homoserine dehydrogenase: Noca_1744.
4. L-Homoserine <=> O-Phospho-L-homoserine. ATP + L-Homoserine <=> ADP + O-Phospho-L-homoserine (R01771, EC 2.7.1.39). Catalysed by homoserine kinase: Noca_1746.
5. O-Phospho-L-homoserine <=> L-Threonine. O-Phospho-L-homoserine + H2O <=> L-Threonine + Orthophosphate (R01466, EC 4.2.3.1). Catalysed by threonine synthase: Noca_1628, Noca_1745, Noca_3987.

Leucine biosynthesis, 2-oxoisovalerate => 2-oxoisocaproate (module M00432, complete in this genome)
1. 3-Methyl-2-oxobutanoic acid + Acetyl-CoA <=> alpha-Isopropylmalate. alpha-Isopropylmalate + CoA <=> Acetyl-CoA + 3-Methyl-2-oxobutanoic acid + H2O (R01213, EC 2.3.3.13). Catalysed by 2-isopropylmalate synthase: Noca_1927, Noca_3364.
2. alpha-Isopropylmalate <=> (2R,3S)-3-Isopropylmalate. alpha-Isopropylmalate <=> 2-Isopropylmaleate + H2O (R03968, EC 4.2.1.33). Catalysed by 3-isopropylmalate/(R)-2-methylmalate dehydratase large subunit: Noca_3298; 3-isopropylmalate/(R)-2-methylmalate dehydratase small subunit: Noca_3297. Then: (2R,3S)-3-Isopropylmalate <=> 2-Isopropylmaleate + H2O (R04001, EC 4.2.1.33). Catalysed by 3-isopropylmalate/(R)-2-methylmalate dehydratase large subunit: Noca_3298; 3-isopropylmalate/(R)-2-methylmalate dehydratase small subunit: Noca_3297.
3. (2R,3S)-3-Isopropylmalate => 4-Methyl-2-oxopentanoate. (2R,3S)-3-Isopropylmalate + NAD+ <=> (2S)-2-Isopropyl-3-oxosuccinate + NADH + H+ (R04426, EC 1.1.1.85). Catalysed by 3-isopropylmalate dehydrogenase: Noca_3368. Then: 4-Methyl-2-oxopentanoate + CO2 <=> (2S)-2-Isopropyl-3-oxosuccinate (R01652). Non-enzymatic.

Cysteine biosynthesis, serine => cysteine (module M00021, complete in this genome)
1. L-Serine <=> O-Acetyl-L-serine. L-Serine + Acetyl-CoA <=> O-Acetyl-L-serine + CoA (R00586, EC 2.3.1.30). Catalysed by serine O-acetyltransferase: Noca_4306.
2. O-Acetyl-L-serine + Hydrogen sulfide <=> L-Cysteine. O-Acetyl-L-serine + Hydrogen sulfide <=> L-Cysteine + Acetate (R00897, EC 2.5.1.47). Catalysed by cysteine synthase: Noca_1627, Noca_4307.

Heme biosynthesis, plants and bacteria, glutamate => heme (module M00121, partly present)
1. L-Glutamate <=> L-Glutamyl-tRNA(Glu). tRNA(Glu) + L-Glutamate + ATP <=> L-Glutamyl-tRNA(Glu) + Diphosphate + AMP (R05578, EC 6.1.1.17). Catalysed by glutamyl-tRNA synthetase: Noca_3336.
2. L-Glutamyl-tRNA(Glu) <=> (S)-4-Amino-5-oxopentanoate. Reaction R04109 (Noca_0494, Noca_1962), as in step 1 of module M00846.
3. (S)-4-Amino-5-oxopentanoate <=> 5-Aminolevulinate. Reaction R02272 (Noca_0499, Noca_3921), as in step 2 of module M00846.
4. 5-Aminolevulinate <=> Porphobilinogen. Reaction R00036 (Noca_0497), as in step 3 of module M00846.
5. Porphobilinogen <=> Hydroxymethylbilane. Reaction R00084 (Noca_0495), as in step 4 of module M00846.
6. Hydroxymethylbilane <=> Uroporphyrinogen III. Reaction R03165 (Noca_0354, Noca_0496), as in step 5 of module M00846.
7. Uroporphyrinogen III <=> Coproporphyrinogen III. Uroporphyrinogen III <=> Coproporphyrinogen III + 4 CO2 (R03197, EC 4.1.1.37). Catalysed by uroporphyrinogen decarboxylase: Noca_3674.
8. Coproporphyrinogen III <=> Protoporphyrinogen IX. Reaction R03220 or R06895. No gene is listed for this step.
9. Protoporphyrinogen IX <=> Protoporphyrin. Protoporphyrinogen IX + 3 Oxygen <=> Protoporphyrin + 3 Hydrogen peroxide (R03222, EC 1.3.3.4). Catalysed by protoporphyrinogen/coproporphyrinogen III oxidase: Noca_1429, Noca_3672. Alternatively: Protoporphyrinogen IX + 3 Quinone <=> Protoporphyrin + 3 Hydroquinone (R09489, EC 1.3.5.3). Catalysed by menaquinone-dependent protoporphyrinogen oxidase: Noca_2314.
10. Protoporphyrin <=> Heme. Protoporphyrin + Fe2+ <=> Heme + 2 H+ (R00310, EC 4.98.1.1). Catalysed by protoporphyrin/coproporphyrin ferrochelatase: Noca_2913.

Riboflavin biosynthesis, plants and bacteria, GTP => riboflavin/FMN/FAD (module M00125, partly present)
1. GTP <=> 2,5-Diamino-6-(5-phospho-D-ribosylamino)pyrimidin-4(3H)-one. GTP + 4 H2O <=> Formate + 2,5-Diamino-6-(5-phospho-D-ribosylamino)pyrimidin-4(3H)-one + 2 Orthophosphate (R00425, EC 3.5.4.25). Catalysed by GTP cyclohydrolase II: Noca_0866, Noca_1684; 3,4-dihydroxy 2-butanone 4-phosphate synthase / GTP cyclohydrolase II: Noca_2449.
2. 2,5-Diamino-6-(5-phospho-D-ribosylamino)pyrimidin-4(3H)-one <=> 5-Amino-6-(5'-phosphoribosylamino)uracil. 2,5-Diamino-6-(5-phospho-D-ribosylamino)pyrimidin-4(3H)-one + H2O <=> 5-Amino-6-(5'-phosphoribosylamino)uracil + Ammonia (R03459, EC 3.5.4.26). Catalysed by diaminohydroxyphosphoribosylaminopyrimidine deaminase / 5-amino-6-(5-phosphoribosylamino)uracil reductase: Noca_2447.
3. 5-Amino-6-(5'-phosphoribosylamino)uracil <=> 5-Amino-6-(5'-phospho-D-ribitylamino)uracil. 5-Amino-6-(5'-phospho-D-ribitylamino)uracil + NADP+ <=> 5-Amino-6-(5'-phosphoribosylamino)uracil + NADPH + H+ (R03458, EC 1.1.1.193). Catalysed by diaminohydroxyphosphoribosylaminopyrimidine deaminase / 5-amino-6-(5-phosphoribosylamino)uracil reductase: Noca_2447.
4. 5-Amino-6-(5'-phospho-D-ribitylamino)uracil <=> 5-Amino-6-(1-D-ribitylamino)uracil. Reaction R07280. No gene is listed for this step.
5. New starting compound: D-Ribulose 5-phosphate <=> L-3,4-Dihydroxybutan-2-one 4-phosphate. D-Ribulose 5-phosphate <=> L-3,4-Dihydroxybutan-2-one 4-phosphate + Formate (R07281, EC 4.1.99.12). Catalysed by 3,4-dihydroxy 2-butanone 4-phosphate synthase / GTP cyclohydrolase II: Noca_2449.
6. 5-Amino-6-(1-D-ribitylamino)uracil + L-3,4-Dihydroxybutan-2-one 4-phosphate <=> 6,7-Dimethyl-8-(D-ribityl)lumazine. 5-Amino-6-(1-D-ribitylamino)uracil + L-3,4-Dihydroxybutan-2-one 4-phosphate <=> 6,7-Dimethyl-8-(D-ribityl)lumazine + 2 H2O + Orthophosphate (R04457, EC 2.5.1.78). Catalysed by 6,7-dimethyl-8-ribityllumazine synthase: Noca_2450.
7. 6,7-Dimethyl-8-(D-ribityl)lumazine <=> Riboflavin. 2 6,7-Dimethyl-8-(D-ribityl)lumazine <=> Riboflavin + 5-Amino-6-(1-D-ribitylamino)uracil (R00066, EC 2.5.1.9). Catalysed by riboflavin synthase: Noca_2448.
8. Riboflavin <=> FMN. ATP + Riboflavin <=> ADP + FMN (R00549, EC 2.7.1.26). Catalysed by riboflavin kinase / FMN adenylyltransferase: Noca_3187.
9. FMN <=> FAD. ATP + FMN <=> Diphosphate + FAD (R00161, EC 2.7.7.2). Catalysed by riboflavin kinase / FMN adenylyltransferase: Noca_3187.

C5 isoprenoid biosynthesis, non-mevalonate pathway (module M00096, partly present)
1. D-Glyceraldehyde 3-phosphate + Pyruvate <=> 1-Deoxy-D-xylulose 5-phosphate. Pyruvate + D-Glyceraldehyde 3-phosphate <=> 1-Deoxy-D-xylulose 5-phosphate + CO2 (R05636, EC 2.2.1.7). Catalysed by 1-deoxy-D-xylulose-5-phosphate synthase: Noca_2859.
2. 1-Deoxy-D-xylulose 5-phosphate <=> 2-C-Methyl-D-erythritol 4-phosphate. 2-C-Methyl-D-erythritol 4-phosphate + NADP+ <=> 1-Deoxy-D-xylulose 5-phosphate + NADPH + H+ (R05688, EC 1.1.1.267). Catalysed by 1-deoxy-D-xylulose-5-phosphate reductoisomerase: Noca_3204.
3. 2-C-Methyl-D-erythritol 4-phosphate <=> 4-(Cytidine 5'-diphospho)-2-C-methyl-D-erythritol. 2-C-Methyl-D-erythritol 4-phosphate + CTP <=> 4-(Cytidine 5'-diphospho)-2-C-methyl-D-erythritol + Diphosphate (R05633, EC 2.7.7.60). Catalysed by 2-C-methyl-D-erythritol 4-phosphate cytidylyltransferase: Noca_4038.
4. 4-(Cytidine 5'-diphospho)-2-C-methyl-D-erythritol <=> 2-Phospho-4-(cytidine 5'-diphospho)-2-C-methyl-D-erythritol. 4-(Cytidine 5'-diphospho)-2-C-methyl-D-erythritol + ATP <=> 2-Phospho-4-(cytidine 5'-diphospho)-2-C-methyl-D-erythritol + ADP (R05634, EC 2.7.1.148). Catalysed by 4-diphosphocytidyl-2-C-methyl-D-erythritol kinase: Noca_3855.
5. 2-Phospho-4-(cytidine 5'-diphospho)-2-C-methyl-D-erythritol <=> 2-C-Methyl-D-erythritol 2,4-cyclodiphosphate. 2-Phospho-4-(cytidine 5'-diphospho)-2-C-methyl-D-erythritol <=> 2-C-Methyl-D-erythritol 2,4-cyclodiphosphate + CMP (R05637, EC 4.6.1.12). Catalysed by 2-C-methyl-D-erythritol 2,4-cyclodiphosphate synthase: Noca_4024.
6. 2-C-Methyl-D-erythritol 2,4-cyclodiphosphate <=> 1-Hydroxy-2-methyl-2-butenyl 4-diphosphate. 2-C-Methyl-D-erythritol 2,4-cyclodiphosphate + 2 Reduced ferredoxin <=> 1-Hydroxy-2-methyl-2-butenyl 4-diphosphate + H2O + 2 Oxidized ferredoxin (R08689, EC 1.17.7.1). Catalysed by (E)-4-hydroxy-3-methylbut-2-enyl-diphosphate synthase: Noca_3202. Alternatively: 1-Hydroxy-2-methyl-2-butenyl 4-diphosphate + H2O + Oxidized flavodoxin <=> 2-C-Methyl-D-erythritol 2,4-cyclodiphosphate + Reduced flavodoxin (R10859, EC 1.17.7.3). Catalysed by (E)-4-hydroxy-3-methylbut-2-enyl-diphosphate synthase: Noca_3202.
7. 1-Hydroxy-2-methyl-2-butenyl 4-diphosphate <=> Isopentenyl diphosphate. 1-Hydroxy-2-methyl-2-butenyl 4-diphosphate + 2 Reduced ferredoxin + 2 H+ <=> Isopentenyl diphosphate + 2 Oxidized ferredoxin + H2O (R05884, EC 1.17.7.4). Catalysed by 4-hydroxy-3-methylbut-2-en-1-yl diphosphate reductase: Noca_1075.
8. Isopentenyl diphosphate <=> Dimethylallyl diphosphate. Reaction R01123. No gene is listed for this step.

Lysine biosynthesis, DAP aminotransferase pathway, aspartate => lysine (module M00527, partly present)
1. L-Aspartate <=> 4-Phospho-L-aspartate. Reaction R00480 (Noca_0321), as in step 1 of module M00018.
2. 4-Phospho-L-aspartate <=> L-Aspartate 4-semialdehyde. Reaction R02291 (Noca_0322), as in step 2 of module M00018.
3. L-Aspartate 4-semialdehyde <=> (2S,4S)-4-Hydroxy-2,3,4,5-tetrahydrodipicolinate. L-Aspartate 4-semialdehyde + Pyruvate <=> (2S,4S)-4-Hydroxy-2,3,4,5-tetrahydrodipicolinate + H2O (R10147, EC 4.3.3.7). Catalysed by 4-hydroxy-tetrahydrodipicolinate synthase: Noca_0033, Noca_2315.
4. (2S,4S)-4-Hydroxy-2,3,4,5-tetrahydrodipicolinate <=> 2,3,4,5-Tetrahydrodipicolinate. 2,3,4,5-Tetrahydrodipicolinate + NAD+ + H2O <=> (2S,4S)-4-Hydroxy-2,3,4,5-tetrahydrodipicolinate + NADH + H+ (R04198, EC 1.17.1.8). Catalysed by 4-hydroxy-tetrahydrodipicolinate reductase: Noca_3167. Alternatively: 2,3,4,5-Tetrahydrodipicolinate + NADP+ + H2O <=> (2S,4S)-4-Hydroxy-2,3,4,5-tetrahydrodipicolinate + NADPH + H+ (R04199, EC 1.17.1.8). Catalysed by 4-hydroxy-tetrahydrodipicolinate reductase: Noca_3167.
5. 2,3,4,5-Tetrahydrodipicolinate <=> LL-2,6-Diaminoheptanedioate. Reaction R07613. No gene is listed for this step.
6. LL-2,6-Diaminoheptanedioate <=> meso-2,6-Diaminoheptanedioate (R02735, EC 5.1.1.7). Catalysed by diaminopimelate epimerase: Noca_3841.
7. meso-2,6-Diaminoheptanedioate <=> L-Lysine. meso-2,6-Diaminoheptanedioate <=> L-Lysine + CO2 (R00451, EC 4.1.1.20). Catalysed by diaminopimelate decarboxylase: Noca_1743.

Menaquinone biosynthesis, chorismate (+ polyprenyl-PP) => menaquinol (module M00116, partly present)
1. Chorismate <=> Isochorismate (R01717, EC 5.4.4.2). Catalysed by menaquinone-specific isochorismate synthase: Noca_0516.
2. Isochorismate <=> 2-Succinyl-5-enolpyruvyl-6-hydroxy-3-cyclohexene-1-carboxylate. Isochorismate + 2-Oxoglutarate <=> 2-Succinyl-5-enolpyruvyl-6-hydroxy-3-cyclohexene-1-carboxylate + CO2 (R08165, EC 2.2.1.9). Catalysed by 2-succinyl-5-enolpyruvyl-6-hydroxy-3-cyclohexene-1-carboxylate synthase: Noca_0510.
3. 2-Succinyl-5-enolpyruvyl-6-hydroxy-3-cyclohexene-1-carboxylate <=> (1R,6R)-6-Hydroxy-2-succinylcyclohexa-2,4-diene-1-carboxylate. Reaction R08166. No gene is listed for this step.
4. (1R,6R)-6-Hydroxy-2-succinylcyclohexa-2,4-diene-1-carboxylate <=> 2-Succinylbenzoate. 2-Succinylbenzoate + H2O <=> (1R,6R)-6-Hydroxy-2-succinylcyclohexa-2,4-diene-1-carboxylate (R04031, EC 4.2.1.113). Catalysed by o-succinylbenzoate synthase: Noca_0509.
5. 2-Succinylbenzoate <=> 2-Succinylbenzoyl-CoA. ATP + 2-Succinylbenzoate + CoA <=> AMP + Diphosphate + 2-Succinylbenzoyl-CoA (R04030, EC 6.2.1.26). Catalysed by o-succinylbenzoate---CoA ligase: Noca_0508.
6. 2-Succinylbenzoyl-CoA <=> 1,4-Dihydroxy-2-naphthoyl-CoA. 2-Succinylbenzoyl-CoA <=> 1,4-Dihydroxy-2-naphthoyl-CoA + H2O (R07263, EC 4.1.3.36). Catalysed by naphthoate synthase: Noca_0258.
7. 1,4-Dihydroxy-2-naphthoyl-CoA <=> 1,4-Dihydroxy-2-naphthoate. Reaction R07262. No gene is listed for this step.
8. 1,4-Dihydroxy-2-naphthoate + all-trans-Polyprenyl diphosphate <=> Demethylmenaquinol. all-trans-Polyprenyl diphosphate + 1,4-Dihydroxy-2-naphthoate <=> Demethylmenaquinol + Diphosphate + CO2 (R10757, EC 2.5.1.74). Catalysed by 1,4-dihydroxy-2-naphthoate polyprenyltransferase: Noca_0507.
9. Demethylmenaquinol <=> Menaquinol. Demethylmenaquinol + S-Adenosyl-L-methionine <=> Menaquinol + S-Adenosyl-L-homocysteine (R09736, EC 2.1.1.163). Catalysed by demethylmenaquinone methyltransferase / 2-methoxy-6-polyprenyl-1,4-benzoquinol methylase: Noca_0519.

Shikimate pathway, phosphoenolpyruvate + erythrose-4P => chorismate (module M00022, partly present)
1. Phosphoenolpyruvate + D-Erythrose 4-phosphate <=> 2-Dehydro-3-deoxy-D-arabino-heptonate 7-phosphate. Phosphoenolpyruvate + D-Erythrose 4-phosphate + H2O <=> 2-Dehydro-3-deoxy-D-arabino-heptonate 7-phosphate + Orthophosphate (R01826, EC 2.5.1.54). Catalysed by 3-deoxy-7-phosphoheptulonate synthase: Noca_3096; 3-deoxy-7-phosphoheptulonate synthase: Noca_3092.
2. 2-Dehydro-3-deoxy-D-arabino-heptonate 7-phosphate <=> 3-Dehydroquinate. 2-Dehydro-3-deoxy-D-arabino-heptonate 7-phosphate <=> 3-Dehydroquinate + Orthophosphate (R03083, EC 4.2.3.4). Catalysed by 3-dehydroquinate synthase: Noca_2414.
3. 3-Dehydroquinate <=> 3-Dehydroshikimate. 3-Dehydroquinate <=> 3-Dehydroshikimate + H2O (R03084, EC 4.2.1.10). Catalysed by 3-dehydroquinate dehydratase II: Noca_2415.
4. 3-Dehydroshikimate <=> Shikimate. Reaction R02413. No gene is listed for this step.
5. Shikimate <=> Shikimate 3-phosphate. ATP + Shikimate <=> ADP + Shikimate 3-phosphate (R02412, EC 2.7.1.71). Catalysed by shikimate kinase: Noca_2413.
6. Shikimate 3-phosphate <=> 5-O-(1-Carboxyvinyl)-3-phosphoshikimate. Phosphoenolpyruvate + Shikimate 3-phosphate <=> Orthophosphate + 5-O-(1-Carboxyvinyl)-3-phosphoshikimate (R03460, EC 2.5.1.19). Catalysed by 3-phosphoshikimate 1-carboxyvinyltransferase: Noca_1700.
7. 5-O-(1-Carboxyvinyl)-3-phosphoshikimate <=> Chorismate. 5-O-(1-Carboxyvinyl)-3-phosphoshikimate <=> Chorismate + Orthophosphate (R01714, EC 4.2.3.5). Catalysed by chorismate synthase: Noca_2412.

Tryptophan biosynthesis, chorismate => tryptophan (module M00023, partly present)
1. Chorismate <=> Anthranilate. Chorismate + Ammonia <=> Anthranilate + Pyruvate + H2O (R00985, EC 4.1.3.27). Catalysed by anthranilate synthase component II: Noca_4528. Alternatively: Chorismate + L-Glutamine <=> Anthranilate + Pyruvate + L-Glutamate (R00986, EC 4.1.3.27). Catalysed by anthranilate synthase component II: Noca_4528.
2. Anthranilate <=> N-(5-Phospho-D-ribosyl)anthranilate. N-(5-Phospho-D-ribosyl)anthranilate + Diphosphate <=> Anthranilate + 5-Phospho-alpha-D-ribose 1-diphosphate (R01073, EC 2.4.2.18). Catalysed by anthranilate phosphoribosyltransferase: Noca_3131.
3. N-(5-Phospho-D-ribosyl)anthranilate <=> 1-(2-Carboxyphenylamino)-1-deoxy-D-ribulose 5-phosphate (R03509, EC 5.3.1.24). Catalysed by phosphoribosyl isomerase A: Noca_3040.
4. 1-(2-Carboxyphenylamino)-1-deoxy-D-ribulose 5-phosphate <=> Indoleglycerol phosphate. 1-(2-Carboxyphenylamino)-1-deoxy-D-ribulose 5-phosphate <=> Indoleglycerol phosphate + CO2 + H2O (R03508, EC 4.1.1.48). Catalysed by indole-3-glycerol phosphate synthase: Noca_3027.
5. Indoleglycerol phosphate <=> L-Tryptophan. L-Serine + Indoleglycerol phosphate <=> L-Tryptophan + D-Glyceraldehyde 3-phosphate + H2O (R02722, EC 4.2.1.20). Catalysed by tryptophan synthase alpha chain: Noca_3025; tryptophan synthase beta chain: Noca_3026; tryptophan synthase beta chain: Noca_3949.

Photorespiration (module M00532, partly present)
1. D-Ribulose 1,5-bisphosphate <=> 2-Phosphoglycolate + 3-Phospho-D-glycerate. Reaction R03140. No gene is listed for this step.
2. 2-Phosphoglycolate <=> Glycolate. Reaction R01334. No gene is listed for this step.
3. Glycolate + Oxygen <=> Glyoxylate + Hydrogen peroxide (R00475, EC 1.1.3.15). Catalysed by glycolate dehydrogenase FAD-linked subunit: Noca_2155, Noca_3277.
4. Hydrogen peroxide <=> Oxygen. 2 Hydrogen peroxide <=> Oxygen + 2 H2O (R00009, EC 1.11.1.6). Catalysed by catalase: Noca_4343.
5. From the product of step 3: Glyoxylate + L-Glutamate <=> 2-Oxoglutarate + Glycine. Glycine + 2-Oxoglutarate <=> Glyoxylate + L-Glutamate (R00372, EC 2.6.1.44, 2.6.1.-). Catalysed by alanine-glyoxylate transaminase / serine-glyoxylate transaminase / serine-pyruvate transaminase: Noca_3274; 2-aminoadipate transaminase: Noca_4690.
Alternative to step 5: Glyoxylate => Glycine. L-Alanine + Glyoxylate <=> Pyruvate + Glycine (R00369, EC 2.6.1.44, 2.6.1.-). Catalysed by alanine-glyoxylate transaminase / serine-glyoxylate transaminase / serine-pyruvate transaminase: Noca_3274; 2-aminoadipate transaminase: Noca_4690.
6. Glycine <=> L-Serine. 5,10-Methylenetetrahydrofolate + Glycine + H2O <=> Tetrahydrofolate + L-Serine (R00945, EC 2.1.2.1). Catalysed by glycine hydroxymethyltransferase: Noca_2352.
7. L-Serine + Glyoxylate <=> Hydroxypyruvate + Glycine (R00588, EC 2.6.1.45). Catalysed by alanine-glyoxylate transaminase / serine-glyoxylate transaminase / serine-pyruvate transaminase: Noca_3274.
8. Hydroxypyruvate <=> D-Glycerate. Reaction R01388 or R01392. No gene is listed for this step.
9. D-Glycerate <=> 3-Phospho-D-glycerate. Reaction R01514. No gene is listed for this step.
10. From the product of step 7: Glycine <=> Ammonia. Glycine + Tetrahydrofolate + NAD+ <=> 5,10-Methylenetetrahydrofolate + Ammonia + CO2 + NADH + H+ (R01221, EC 1.4.1.27). Catalysed by glycine cleavage system P protein (glycine dehydrogenase): Noca_2709; dihydrolipoyl dehydrogenase: Noca_2304, Noca_3518; glycine cleavage system T protein (aminomethyltransferase): Noca_2307; glycine cleavage system H protein: Noca_2714.

Trehalose biosynthesis, D-glucose-1P => trehalose (module M00565, partly present)
1. D-Glucose 1-phosphate <=> ADP-glucose. ATP + D-Glucose 1-phosphate <=> Diphosphate + ADP-glucose (R00948, EC 2.7.7.27). Catalysed by glucose-1-phosphate adenylyltransferase: Noca_3717.
2. ADP-glucose <=> Amylose. Reaction R02421. No gene is listed for this step.
3. Amylose <=> Starch (R02110, EC 2.4.1.18). Catalysed by 1,4-alpha-glucan branching enzyme: Noca_1806.
4. Starch <=> Maltodextrin. Starch + n H2O <=> (n+1) Maltodextrin (R11261, EC 3.2.1.68). Catalysed by isoamylase: Noca_0269.
5. Maltodextrin <=> 1-alpha-D-[(1->4)-alpha-D-Glucosyl](n-1)-alpha-D-glucopyranoside (R01824, EC 5.4.99.15). Catalysed by (1->4)-alpha-D-glucan 1-alpha-D-glucosylmutase: Noca_0268.
6. 1-alpha-D-[(1->4)-alpha-D-Glucosyl](n-1)-alpha-D-glucopyranoside <=> alpha,alpha-Trehalose. 1-alpha-D-[(1->4)-alpha-D-Glucosyl](n-1)-alpha-D-glucopyranoside + H2O <=> alpha,alpha-Trehalose + Maltodextrin (R11256, EC 3.2.1.141). Catalysed by maltooligosyltrehalose trehalohydrolase: Noca_0267.

Ornithine-ammonia cycle (module M00978, partly present)
1. Ammonia <=> L-Glutamine. ATP + L-Glutamate + Ammonia <=> ADP + Orthophosphate + L-Glutamine (R00253, EC 6.3.1.2). Catalysed by glutamine synthetase: Noca_0830, Noca_2046, Noca_2295, Noca_2587.
